382_genome (pavan-kumar-s/community_modelling): pseudouridine degradation
Organism: an organism or community that the file does not name
3 reactions and 3 genes.

reaction | equation | compartment | EC | gene rule | PMID
rxn00776_c0: uracil hydro-lyase (adding D-ribose 5-phosphate;pseudouridine-5'-phosphate-forming) | ribose-5-phosphate + Uracil <-> H2O + Pseudouridine 5'-phosphate | cytosol | 4.2.1.70 | NODE_1_791883_790978 | -
rxn15113_c0: uracil hydro-lyase (adding D-ribose 5-phosphate;pseudouridine-5'-phosphate-forming) | Uracil + alpha-D-Ribose 5-phosphate <-> H2O + Pseudouridine 5'-phosphate | cytosol | 4.2.1.70 | NODE_1_791883_790978 | -
rxn02375_c0: ATP:pseudouridine 5'-phosphotransferase | ATP + Pseudouridine -> H+ + ADP + Pseudouridine 5'-phosphate | cytosol | 2.7.1.83 | NODE_1_792836_791898 or NODE_1_786592_787509 | -

Genes: NODE_1_791883_790978, NODE_1_792836_791898, NODE_1_786592_787509